# Butanoate metabolism - Rhodococcus sp. PD04
KEGG pathway rhpd00650
Organism: Rhodococcus sp. PD04 (Prokaryotes > Bacteria > Actinomycetota > Rhodococcus)
The steps and any description are KEGG's general ones. This genome's genes are matched to them by orthology.
Only part of this genome's gene assignments is listed here.
Class: Metabolism > Carbohydrate metabolism

[GABA (gamma-Aminobutyrate) shunt (module M00027, complete in this genome)]
1) L-Glutamate => 4-Aminobutanoate. L-Glutamate <=> 4-Aminobutanoate + CO2 (R00261, EC 4.1.1.15). Catalysed by glutamate decarboxylase: U9J23_15525.
2) 4-Aminobutanoate <=> Succinate semialdehyde. 4-Aminobutanoate + 2-Oxoglutarate <=> Succinate semialdehyde + L-Glutamate (R01648, EC 2.6.1.19). Catalysed by 4-aminobutyrate aminotransferase: U9J23_02735; 4-aminobutyrate aminotransferase / (S)-3-amino-2-methylpropionate transaminase / 5-aminovalerate transaminase: gabT (U9J23_07560).
3) Succinate semialdehyde => Succinate. Succinate semialdehyde + NAD+ + H2O <=> Succinate + NADH + H+ (R00713, EC 1.2.1.16). Catalysed by succinate-semialdehyde dehydrogenase / glutarate-semialdehyde dehydrogenase: U9J23_00490, U9J23_05035, U9J23_07555, U9J23_11810, U9J23_25345, U9J23_25515, U9J23_25745. Alternatively: Succinate semialdehyde + NADP+ + H2O <=> Succinate + NADPH + H+ (R00714, EC 1.2.1.16, 1.2.1.79). Catalysed by succinate-semialdehyde dehydrogenase / glutarate-semialdehyde dehydrogenase: U9J23_00490, U9J23_05035, U9J23_07555, U9J23_11810, U9J23_25345, U9J23_25515, U9J23_25745.

[Ketone body biosynthesis, acetyl-CoA => acetoacetate/3-hydroxybutyrate/acetone (module M00088, partly present)]
1) Acetyl-CoA <=> Acetoacetyl-CoA. 2 Acetyl-CoA <=> CoA + Acetoacetyl-CoA (R00238, EC 2.3.1.9). Catalysed by acetyl-CoA C-acetyltransferase: U9J23_01805, U9J23_02890, U9J23_03075, U9J23_05410, U9J23_08070, U9J23_08545, U9J23_20500, U9J23_21105, U9J23_21385, U9J23_22715, U9J23_23560.
2) Acetoacetyl-CoA + Acetyl-CoA => (S)-3-Hydroxy-3-methylglutaryl-CoA. Reaction R01978.
3) (S)-3-Hydroxy-3-methylglutaryl-CoA => Acetoacetate + Acetyl-CoA. (S)-3-Hydroxy-3-methylglutaryl-CoA <=> Acetyl-CoA + Acetoacetate (R01360, EC 4.1.3.4). Catalysed by hydroxymethylglutaryl-CoA lyase: U9J23_07020.
4) Acetoacetate <=> (R)-3-Hydroxybutanoate. (R)-3-Hydroxybutanoate + NAD+ <=> Acetoacetate + NADH + H+ (R01361, EC 1.1.1.30). Catalysed by 3-hydroxybutyrate dehydrogenase: U9J23_01635.
5) From the product of step 3: Acetoacetate => Acetone. Reaction R01366.

[Further reactions]
- Acetoacetate <=> Acetoacetyl-CoA. Succinyl-CoA + Acetoacetate <=> Succinate + Acetoacetyl-CoA (R00410, EC 2.8.3.5). Catalysed by 3-oxoacid CoA-transferase subunit A: U9J23_22695, U9J23_23670; 3-oxoacid CoA-transferase subunit B: U9J23_22690, U9J23_23665.
- Acetoacetate => Acetoacetyl-CoA. ATP + Acetoacetate + CoA <=> AMP + Diphosphate + Acetoacetyl-CoA (R01357, EC 6.2.1.16). Catalysed by acetoacetyl-CoA synthetase: U9J23_17370.
- Acetone => Methyl acetate. Acetone + NADPH + H+ + Oxygen <=> Methyl acetate + NADP+ + H2O (R10704, EC 1.14.13.226). Catalysed by acetone monooxygenase (methyl acetate-forming): U9J23_25505.
- Methyl acetate => Methanol. Methyl acetate + H2O <=> Acetate + Methanol (R10705, EC 3.1.1.114). Catalysed by methyl acetate hydrolase: U9J23_25490.
- Succinate <=> Fumarate. Quinone + Succinate <=> Hydroquinone + Fumarate (R02164, EC 1.3.5.1). Catalysed by succinate dehydrogenase flavoprotein subunit: sdhA (U9J23_16725); succinate dehydrogenase iron-sulfur subunit: U9J23_16730; succinate dehydrogenase cytochrome b subunit: sdhC (U9J23_16715).
- Pyruvate => (S)-2-Acetolactate. (S)-2-Acetolactate + CO2 <=> 2 Pyruvate (R00226, EC 2.2.1.6). Catalysed by acetolactate synthase I/II/III large subunit: U9J23_15435; acetolactate synthase I/III small subunit: ilvN (U9J23_15430).
- (R)-Acetoin <=> (R,R)-Butane-2,3-diol. (R,R)-Butane-2,3-diol + NAD+ <=> (R)-Acetoin + NADH + H+ (R02946, EC 1.1.1.4). Catalysed by (R,R)-butanediol dehydrogenase / meso-butanediol dehydrogenase / diacetyl reductase: U9J23_24865; meso-butanediol dehydrogenase / (S,S)-butanediol dehydrogenase / diacetyl reductase: U9J23_24870.
- Diacetyl => (R)-Acetoin. (R)-Acetoin + NAD+ <=> Diacetyl + NADH + H+ (R02855, EC 1.1.1.303). Catalysed by (R,R)-butanediol dehydrogenase / meso-butanediol dehydrogenase / diacetyl reductase: U9J23_24865; meso-butanediol dehydrogenase / (S,S)-butanediol dehydrogenase / diacetyl reductase: U9J23_24870.
- Diacetyl => (S)-Acetoin. Diacetyl + NADH + H+ <=> (S)-Acetoin + NAD+ (R09078, EC 1.1.1.304). Catalysed by meso-butanediol dehydrogenase / (S,S)-butanediol dehydrogenase / diacetyl reductase: U9J23_24870.
- (S)-Acetoin <=> (S,S)-Butane-2,3-diol. (S,S)-Butane-2,3-diol + NAD+ <=> (S)-Acetoin + NADH + H+ (R03707, EC 1.1.1.76). Catalysed by meso-butanediol dehydrogenase / (S,S)-butanediol dehydrogenase / diacetyl reductase: U9J23_24870.
- Pyruvate => Acetyl-CoA. 2 Reduced ferredoxin + Acetyl-CoA + CO2 + 2 H+ <=> 2 Oxidized ferredoxin + Pyruvate + CoA (R01196, EC 1.2.7.11). Catalysed by 2-oxoglutarate/2-oxoacid ferredoxin oxidoreductase subunit alpha: U9J23_20870, U9J23_23005; 2-oxoglutarate/2-oxoacid ferredoxin oxidoreductase subunit beta: U9J23_20865, U9J23_23000.
- Butanal => Butanoyl-CoA. Butanal + CoA + NAD+ <=> Butanoyl-CoA + NADH + H+ (R01172, EC 1.2.1.10). Catalysed by acetaldehyde dehydrogenase: U9J23_23645, U9J23_24755.
- Crotonoyl-CoA <=> (S)-3-Hydroxybutanoyl-CoA. (S)-3-Hydroxybutanoyl-CoA <=> Crotonoyl-CoA + H2O (R03026, EC 4.2.1.150, 4.2.1.17). Catalysed by enoyl-CoA hydratase: U9J23_08285, U9J23_15625; short-chain-enoyl-CoA hydratase: U9J23_01525; 3-hydroxyacyl-CoA dehydrogenase / enoyl-CoA hydratase / 3-hydroxybutyryl-CoA epimerase: U9J23_01810.
- (S)-3-Hydroxybutanoyl-CoA <=> Acetoacetyl-CoA. (S)-3-Hydroxybutanoyl-CoA + NAD+ <=> Acetoacetyl-CoA + NADH + H+ (R01975, EC 1.1.1.35). Catalysed by 3-hydroxyacyl-CoA dehydrogenase / enoyl-CoA hydratase / 3-hydroxybutyryl-CoA epimerase: U9J23_01810.
- (S)-3-Hydroxybutanoyl-CoA <=> Acetoacetyl-CoA. (S)-3-Hydroxybutanoyl-CoA + NADP+ <=> Acetoacetyl-CoA + NADPH + H+ (R01976, EC 1.1.1.157). Catalysed by 3-hydroxybutyryl-CoA dehydrogenase: U9J23_18435, U9J23_21655.
- (S)-3-Hydroxybutanoyl-CoA <=> (R)-3-Hydroxybutanoyl-CoA (R03276, EC 5.1.2.3). Catalysed by 3-hydroxyacyl-CoA dehydrogenase / enoyl-CoA hydratase / 3-hydroxybutyryl-CoA epimerase: U9J23_01810.
- Crotonoyl-CoA => Butanoyl-CoA. Butanoyl-CoA + NADP+ <=> Crotonoyl-CoA + NADPH + H+ (R09738, EC 1.3.1.86). Catalysed by crotonyl-CoA reductase: ccrA (U9J23_26770).
- (R)-3-Hydroxybutanoyl-CoA <=> Poly-beta-hydroxybutyrate. n (R)-3-Hydroxybutanoyl-CoA <=> Poly-beta-hydroxybutyrate + n CoA (R04254, EC 2.3.1.304). Catalysed by poly[(R)-3-hydroxyalkanoate] polymerase subunit PhaC: U9J23_03365, U9J23_14130.
- Maleic acid <=> Fumarate (R01087, EC 5.2.1.1). Catalysed by maleate isomerase: U9J23_02755, U9J23_07725.
- 2-Hydroxyglutarate <=> 2-Hydroxyglutaryl-CoA. Acetyl-CoA + 2-Hydroxyglutarate <=> Acetate + 2-Hydroxyglutaryl-CoA (R04000, EC 2.8.3.12). Catalysed by glutaconate CoA-transferase, subunit A: U9J23_20905; glutaconate CoA-transferase, subunit B: U9J23_20910.
- Succinyl-CoA <=> Succinate. Succinyl-CoA + Acetate <=> Acetyl-CoA + Succinate (R10343, EC 2.8.3.18). Catalysed by succinyl-CoA:acetate CoA-transferase: U9J23_09375.
- meso-2,3-Butanediol <=> (S)-Acetoin. meso-2,3-Butanediol + NAD+ <=> (S)-Acetoin + NADH + H+ (R10504, EC 1.1.1.-). Catalysed by (R,R)-butanediol dehydrogenase / meso-butanediol dehydrogenase / diacetyl reductase: U9J23_24865.
- meso-2,3-Butanediol <=> (R)-Acetoin. meso-2,3-Butanediol + NAD+ <=> (R)-Acetoin + NADH + H+ (R10505, EC 1.1.1.-). Catalysed by meso-butanediol dehydrogenase / (S,S)-butanediol dehydrogenase / diacetyl reductase: U9J23_24870.

[Modules complete in this genome]
- GABA (gamma-Aminobutyrate) shunt (M00027)
